One subsystem of C_symbiosum (DriesClose/Validation-PaRMMoSaHN), a genome-scale metabolic model of an organism or community that the file does not name: 5 reactions and 9 genes.

reaction | equation | compartment | EC | gene rule | PMID
Glycolate:NADP+ oxidoreductase | NADP + Glycolate <=> H+ + Glyoxalate + NADPH | cytosol | 1.1.1.26 | NOEMGP_10735 | -
Glycolate:NAD+ oxidoreductase | NAD + Glycolate => H+ + Glyoxalate + NADH | cytosol | 1.1.1.26 | NOEMGP_09040 or NOEMGP_10735 or NOEMGP_12785 or NOEMGP_14305 or NOEMGP_16930 or NOEMGP_17400 | -
D-Glycerate:NAD+ 2-oxidoreductase | NAD + Glycerate <=> H+ + NADH + Hydroxypyruvate | cytosol | 1.1.1.26 | NOEMGP_09040 or NOEMGP_10735 or NOEMGP_12785 or NOEMGP_14305 or NOEMGP_16930 or NOEMGP_17400 | -
L-Arabinonate hydro-lyase | L-Arabinonate => H2O + 2-Dehydro-3-deoxy-L-pentonate | cytosol | 4.2.1.25 | NOEMGP_08400 or NOEMGP_12845 | -
2-dehydro-3-deoxy-L-pentonate glycolaldehyde-lyase (pyruvate-forming) | 2-Dehydro-3-deoxy-L-pentonate <=> Pyruvate + Glycolaldehyde | cytosol | 4.1.2.28 | NOEMGP_14890 | -

Subsystem: L-arabinose degradation IV